One subsystem of Path2Models BMID000000141586, a genome-scale metabolic model of Acetobacter pasteurianus IFO 3283-07: 7 reactions and 2 genes.
The model assigns no subsystems; reactions are grouped by the KEGG pathway of their KEGG reaction, so a group may be only a fragment of its pathway. Arrows are two-way because the pipeline did not curate directions.

1. (S)-Hydroxyhexanoyl-CoA hydro-lyase, EC 4.2.1.-, 4.2.1.17, 4.2.1.74
   H2O + trans-hex-2-enoyl-CoA <-> (S)-3-hydroxyhexanoyl-CoA  (intracellular)
   Genes: APA07_22590

2. (S)-Hydroxyoctanoyl-CoA hydro-lyase, EC 4.2.1.17, 4.2.1.74
   H2O + trans-oct-2-enoyl-CoA <-> (S)-3-hydroxyoctanoyl-CoA  (intracellular)
   Genes: APA07_22590

3. (S)-Hydroxydecanoyl-CoA hydro-lyase, EC 4.2.1.17, 4.2.1.74
   H2O + trans-dec-2-enoyl-CoA <-> (S)-3-hydroxydecanoyl-CoA  (intracellular)
   Genes: APA07_22590

4. (S)-3-Hydroxydodecanoyl-CoA hydro-lyase, EC 4.2.1.17, 4.2.1.74
   H2O + trans-dodec-2-enoyl-CoA(4-) <-> (S)-3-hydroxylauroyl-CoA  (intracellular)
   Genes: APA07_22590

5. (S)-3-Hydroxytetradecanoyl-CoA hydro-lyase, EC 4.2.1.17, 4.2.1.74
   H2O + trans-tetradec-2-enoyl-CoA <-> (S)-3-hydroxytetradecanoyl-CoA  (intracellular)
   Genes: APA07_22590

6. (S)-3-Hydroxyhexadecanoyl-CoA hydro-lyase, EC 4.2.1.17, 4.2.1.74
   H2O + (E)-hexadec-2-enoyl-CoA <-> (S)-3-hydroxypalmitoyl-CoA  (intracellular)
   Genes: APA07_22590

7. Palmitoyl-CoA hydrolase, EC 3.1.2.2, 3.1.2.22
   H2O + palmitoyl-CoA <-> H(+) + palmitate + CoA  (intracellular)
   Genes: APA07_05590

Genes: APA07_22590, APA07_05590

Subsystem: Fatty acid elongation